Path2Models BMID000000140732: Taurine and hypotaurine metabolism
Organism: Methanococcus maripaludis (strain C5 / ATCC BAA-1333)
4 reactions and 4 genes.
The model assigns no subsystems; reactions are grouped by the KEGG pathway of their KEGG reaction, so a group may be only a fragment of its pathway. Arrows are two-way because the pipeline did not curate directions.

reaction | equation | compartment | EC | gene rule | PMID
L-Alanine:NAD+ oxidoreductase (deaminating) | H2O + L-alanine zwitterion + NAD(+) <=> H(+) + NADH(2-) + NH4(+) + pyruvate | intracellular | 1.4.1.1 | ald or MetaCyc_GJ2R_65_MONOMER | -
L-glutamate:NAD+ oxidoreductase (deaminating) | H2O + NAD(+) + L-glutamate <=> H(+) + NADH(2-) + NH4(+) + 2-oxoglutarate | intracellular | 1.4.1.2, 1.4.1.3, 1.4.1.4 | MMARC5_RS02615 | -
ATP:acetate phosphotransferase | acetyl phosphate(2-) + ADP <=> acetate + ATP | intracellular | 2.7.2.1, 2.7.2.15 | MetaCyc_GJ2R_1576_MONOMER | -
acetyl-CoA:phosphate acetyltransferase | CoA + acetyl phosphate(2-) <=> acetyl-CoA(4-) + phosphate | intracellular | 2.3.1.8 | - | -